Gut microbiome atlas model msp_0022: Glycolysis / Gluconeogenesis
Organism: Bacteroides finegoldii (metagenomic species pangenome msp_0022)
23 reactions.
The model file names no subsystems; reactions are grouped by the subsystem or pathway that their identifiers have in BiGG, VMH, KEGG or MetaCyc, so a group may be only a fragment of its pathway.

- ATP + Oxaloacetate + H+ → ADP + CO2 + Phosphoenolpyruvate in the cytosol. ATP:oxaloacetate carboxy-lyase (transphosphorylating) (EC 4.1.1.49), no gene assigned.
- ADP + Phosphoenolpyruvate → ATP + Pyruvate in the cytosol. ATP:pyruvate O2-phosphotransferase (EC 2.7.1.40), no gene assigned.
- Pyruvate + TPP + H+ → CO2 + 2-Hydroxyethyl-ThPP in the cytosol. pyruvate:thiamin diphosphate acetaldehydetransferase (EC 1.2.4.1, 2.2.1.6, 4.1.1.1), no gene assigned.
- CoA + Pyruvate + 2 Oxidizedferredoxin → CO2 + Acetyl-CoA + 2 H+ + 2 Reducedferredoxin in the cytosol. pyruvate:ferredoxin 2-oxidoreductase (CoA-acetylating) (EC 1.2.7.1), no gene assigned.
- ATP + CoA + Acetate ⇌ ADP + Phosphate + Acetyl-CoA in the cytosol. Acetate:CoA ligase (ADP-forming) (EC 6.2.1.13), no gene assigned.
- Acetyl-CoA + Dihydrolipoamide ⇌ CoA + S-Acetyldihydrolipoamide in the cytosol. acetyl-CoA:enzyme N6-(dihydrolipoyl)lysine S-acetyltransferase (EC 2.3.1.12), no gene assigned.
- 2-Phospho-D-glycerate ⇌ H2O + Phosphoenolpyruvate in the cytosol. 2-Phospho-D-glycerate hydro-lyase (EC 4.2.1.11), no gene assigned.
- NADP + Ethanol ⇌ NADPH + H+ + Acetaldehyde in the cytosol. Ethanol:NADP+ oxidoreductase (EC 1.1.1.2, 1.1.1.71), no gene assigned.
- H2O + NAD + Acetaldehyde → NADH + Acetate + 2 H+ in the cytosol. Acetaldehyde:NAD+ oxidoreductase (EC 1.2.1.3, 1.2.1.5), no gene assigned.
- ATP + CoA + Acetate + H+ → PPi + AMP + Acetyl-CoA in the cytosol. Acetate:CoA ligase (AMP-forming) (EC 6.2.1.1), no gene assigned.
- NAD + Ethanol ⇌ NADH + H+ + Acetaldehyde in the cytosol. Ethanol:NAD+ oxidoreductase (EC 1.1.1.1, 1.1.1.71), no gene assigned.
- Glucose-1-phosphate ⇌ D-glucose-6-phosphate in the cytosol. alpha-D-Glucose 1-phosphate 1,6-phosphomutase (EC 5.4.2.2, 5.4.2.5), no gene assigned.
- D-glucose-6-phosphate ⇌ beta-D-Glucose 6-phosphate in the cytosol. alpha-D-Glucose 6-phosphate ketol-isomerase (EC 5.1.3.15, 5.3.1.9), no gene assigned.
- beta-D-Glucose 6-phosphate ⇌ D-fructose-6-phosphate in the cytosol. beta-D-Glucose 6-phosphate ketol-isomerase (EC 5.3.1.9), no gene assigned.
- Glyceraldehyde3-phosphate ⇌ Glycerone-phosphate in the cytosol. D-Glyceraldehyde-3-phosphate ketol-isomerase (EC 5.3.1.1), no gene assigned.
- NAD + Phosphate + Glyceraldehyde3-phosphate ⇌ NADH + 1,3-Bisphospho-D-glycerate in the cytosol. D-Glyceraldehyde-3-phosphate:NAD+ oxidoreductase(phosphorylating) (EC 1.2.1.12, 1.2.1.13, 1.2.1.59), no gene assigned.
- ADP + 1,3-Bisphospho-D-glycerate → ATP + H+ + 3-Phosphoglycerate in the cytosol. ATP:3-phospho-D-glycerate 1-phosphotransferase (EC 2.7.2.3), no gene assigned.
- 2-Phospho-D-glycerate ⇌ 3-Phosphoglycerate in the cytosol. 2-Phospho-D-glycerate 2,3-phosphomutase (EC 5.4.2.1, 5.4.2.4), no gene assigned.
- D-Glucose ⇌ beta-D-Glucose in the cytosol. alpha-D-Glucose 1-epimerase (EC 5.1.3.3), no gene assigned.
- ATP + beta-D-Glucose → ADP + beta-D-Glucose 6-phosphate in the cytosol. ATP:D-glucose 6-phosphotransferase (EC 2.7.1.1, 2.7.1.2), no gene assigned.
- H2O + Arbutin-6P → Quinol + beta-D-Glucose 6-phosphate in the cytosol. Arbutin 6-phosphate glucohydrolase (EC 3.2.1.86), no gene assigned.
- H2O + Salicin-6P → beta-D-Glucose 6-phosphate + Saligenin in the cytosol. Salicin 6-phosphate glucohydrolase (EC 3.2.1.86), no gene assigned.
- D-Glucose + H+ + Protein N-pros-phosphohistidine → D-glucose-6-phosphate + Protein histidine in the cytosol. Protein-N(pai)-phosphohistidine:sugar N(pai)-phosphotransferase (EC 2.7.1.69), no gene assigned.